Lipopolysaccharide Biosynthesis / Recycling in Lautropia mirabilis ATCC 51599
Subsystem of EMBL GEMs Lautropia mirabilis ATCC 51599, a genome-scale metabolic model of Lautropia mirabilis ATCC 51599. It holds 15 reactions and 13 genes.
The model file names no subsystems; reactions are grouped by the subsystem or pathway that their identifiers have in BiGG, VMH, KEGG or MetaCyc, so a group may be only a fragment of its pathway.

1. 3-deoxy -D-manno-octulosonic -acid 8-phosphate synthase, EC 2.5.1.55
   D-Arabinose 5-phosphate + H2O + Phosphoenolpyruvate -> 3-Deoxy-D-manno-octulosonate 8-phosphate + Phosphate  (cytosol)
   Genes: kdsA

2. 3-deoxy-manno-octulosonate-8-phosphatase, EC 3.1.3.45
   H2O + 3-Deoxy-D-manno-octulosonate 8-phosphate -> 3-Deoxy-D-manno-2-octulosonate + Phosphate  (cytosol)
   Genes: EL249_RS00780

3. 3-deoxy-manno-octulosonate cytidylyltransferase, EC 2.7.7.38
   CTP + 3-Deoxy-D-manno-2-octulosonate -> CMP-3-deoxy-D-manno-octulosonate + Diphosphate  (cytosol)
   Genes: kdsB

4. 3-deoxy-D-manno-octulosonic acid transferase, EC 2.4.99.12
   CMP-3-deoxy-D-manno-octulosonate + 2,3,2'3'-Tetrakis(beta-hydroxymyristoyl)-D-glucosaminyl-1,6-beta-D-glucosamine 1,4'-bisphosphate -> CMP + H+ + KDO-lipid IV(A)  (cytosol)
   Genes: EL249_RS12695

5. 3-deoxy-D-manno-octulosonic acid transferase, EC 2.4.99.13
   CMP-3-deoxy-D-manno-octulosonate + KDO-lipid IV(A) -> CMP + H+ + KDO(2)-lipid IV(A)  (cytosol)
   Genes: EL249_RS12695

6. Endotoxin Synthesis (palmitoleoyl ACP)
   Cis-hexadec-9-enoyl-[acyl-carrier protein] (n-C16:1) + KDO(2)-lipid IV(A) -> Acyl carrier protein + KDO(2)-lipid IV(A) with palmitoleoyl  (cytosol)
   Genes: WP_083799644.1

7. UDP-N-acetylglucosamine acyltransferase, EC 2.3.1.129
   (R)-3-Hydroxytetradecanoyl-[acyl-carrier protein] + UDP-N-acetyl-D-glucosamine <-> Acyl carrier protein + UDP-3-O-(3-hydroxytetradecanoyl)-N-acetylglucosamine  (cytosol)
   Genes: lpxA or (acpP and lpxA)

8. UDP-3-O-acetylglucosamine deacetylase, EC 3.5.1.108
   H2O + UDP-3-O-(3-hydroxytetradecanoyl)-N-acetylglucosamine -> Acetate + UDP-3-O-(3-hydroxytetradecanoyl)-D-glucosamine  (cytosol)
   Genes: lpxC

9. UDP-3-O-(3-hydroxymyristoyl)glucosamine acyltransferase, EC 2.3.1.191
   (R)-3-Hydroxytetradecanoyl-[acyl-carrier protein] + UDP-3-O-(3-hydroxytetradecanoyl)-D-glucosamine -> Acyl carrier protein + H+ + UDP-2,3-bis(3-hydroxytetradecanoyl)glucosamine  (cytosol)
   Genes: lpxD

10. Lipid A disaccaride synthase, EC 2.4.1.182
   2,3-Bis(3-hydroxytetradecanoyl)-beta-D-glucosaminyl 1-phosphate + UDP-2,3-bis(3-hydroxytetradecanoyl)glucosamine -> H+ + Lipid A Disaccharide + UDP  (cytosol)
   Genes: lpxB

11. Tetraacyldisaccharide 4'kinase, EC 2.7.1.130
   ATP + Lipid A Disaccharide -> ADP + H+ + 2,3,2'3'-Tetrakis(beta-hydroxymyristoyl)-D-glucosaminyl-1,6-beta-D-glucosamine 1,4'-bisphosphate  (cytosol)
   Genes: lpxK

12. UDP-sugar hydrolase, EC 3.6.1.54
   H2O + UDP-2,3-bis(3-hydroxytetradecanoyl)glucosamine -> 2 H+ + 2,3-Bis(3-hydroxytetradecanoyl)-beta-D-glucosaminyl 1-phosphate + UMP  (cytosol)
   Genes: EL249_RS10345

13. Endotoxin Synthesis (myristoyl transferase)
   KDO(2)-lipid IV(A) with palmitoleoyl + Myristoyl-ACP (n-C14:0ACP) -> Acyl carrier protein + Cold adapted KDO(2)-lipid (A)  (cytosol)

14. Lipid (cold) A transport via ABC system (periplasm)
   ATP [cytosol] + H2O [cytosol] + Cold adapted KDO(2)-lipid (A) [cytosol] -> ADP [cytosol] + H+ [cytosol] + Phosphate [cytosol] + Cold adapted KDO(2)-lipid (A) [periplasm]
   Genes: msbA

15. Cold lipid A transport via vector (periplasm to extracellular)
   Cold adapted KDO(2)-lipid (A) [periplasm] -> Cold adapted KDO(2)-lipid (A) [extracellular space]

Genes: WP_083799644.1, kdsB, EL249_RS00780, kdsA, msbA, lpxB, EL249_RS12695, lpxK, lpxD, lpxA, acpP, lpxC, EL249_RS10345